Organism: Mus musculus
Category: Metabolite Pathway / Metabolic
Propagated by homology from SMP0031730

Reactions
1. NADH + Dihydroxyacetone phosphate + Hydrogen Ion => NAD + Glycerol 3-phosphate; catalysed by Glycerol-3-phosphate dehydrogenase [NAD(+)], cytoplasmic (Gpd1)
2. Decanoyl-CoA + Glycerol 3-phosphate => Coenzyme A + LPA(10:0/0:0); catalysed by Glycerol-3-phosphate acyltransferase 1, mitochondrial (Gpam)
3. Transport: LPA(10:0/0:0) [Mitochondrial Outer Membrane] => LPA(10:0/0:0) [Endoplasmic Reticulum Membrane]
4. Lauroyl-CoA + LPA(10:0/0:0) => Coenzyme A + PA(10:0/12:0); catalysed by 1-acyl-sn-glycerol-3-phosphate acyltransferase beta (Agpat2)
5. PA(10:0/12:0) + Water => DG(10:0/12:0/0:0) + Phosphate; catalysed by Phosphatidate phosphatase LPIN1 (Lpin1)
6. Isononadecanoyl-CoA + DG(10:0/12:0/0:0) => Coenzyme A + TG(10:0/12:0/i-19:0); catalysed by Diacylglycerol O-acyltransferase 1 (Dgat1)

Linked pathways
Glycolysis via Dihydroxyacetone phosphate

Proteins
Diacylglycerol O-acyltransferase 1 (Dgat1, Q9Z2A7); Glycerol-3-phosphate acyltransferase 1, mitochondrial (Gpam, Q61586); Phosphatidate phosphatase LPIN1 (Lpin1, Q91ZP3); 1-acyl-sn-glycerol-3-phosphate acyltransferase beta (Agpat2, Q8K3K7); Glycerol-3-phosphate dehydrogenase [NAD(+)], cytoplasmic (Gpd1, P13707)

Metabolites
Coenzyme A; DG(10:0/12:0/0:0); Decanoyl-CoA; Dihydroxyacetone phosphate; Glycerol 3-phosphate; Hydrogen Ion; Isononadecanoyl-CoA; LPA(10:0/0:0); Lauroyl-CoA; NAD; NADH; PA(10:0/12:0); Phosphate; TG(10:0/12:0/i-19:0); Water

Summary
A triglyceride (TG, triacylglycerol, TAG, or triacylglyceride) is an ester derived from glycerol and three fatty acids. Triglycerides are the main constituents of body fat in humans and other animals, as well as vegetable fat. They are also present in the blood to enable the bidirectional transference of adipose fat and blood glucose from the liver, and are a major component of human skin oils (Wikipedia). De novo biosynthesis of triglycerides is also known as the phosphatidic acid pathway, and it is mainly associated with the liver and adipose tissue. All membrane-localized enzymes are coloured dark green in the image. First, dihydroxyacetone phosphate (or glycerone phosphate) from glycolysis is used by the cytosolic enzyme glycerol-3-phosphate dehydrogenase [NAD(+)] to synthesize sn-glycerol 3-phosphate. Second, the mitochondrial outer membrane enzyme glycerol-3-phosphate acyltransferase esterifies an acyl-group to the sn-1 position of sn-glycerol 3-phosphate to form 1-acyl-sn-glycerol 3-phosphate (lysophosphatidic acid or LPA). The next three steps are localized to the endoplasmic reticulum membrane. The enzyme 1-acyl-sn-glycerol-3-phosphate acyltransferase converts LPA into phosphatidic acid (1,2-diacyl-sn-glycerol 3-phosphate) by esterifying an acyl-group to the sn-2 position of the glycerol backbone. Next, magnesium-dependent phosphatidate phosphatase catalyzes the conversion of phosphatidic acid into diacylglycerol. Last, the enzyme diacylglycerol O-acyltransferase synthesizes triacylglycerol from diacylglycerol and a fatty acyl-CoA.

References
PMID 8944226, PMID 3027100, PMID 3755721, PMID 3015943, PMID 11792863, PMID 11138012, PMID 16141072

Pathway: De Novo Triacylglycerol Biosynthesis TG(10:0/12:0/i-19:0) (SMP0101269, PW102309)